One subsystem of AGORA 1.03 Streptococcus gordonii str. Challis substr. CH1, a genome-scale metabolic model of Streptococcus gordonii str. Challis substr. CH1: 31 reactions and 37 genes.

1. 6-phospho-beta-glucosidase, EC 3.2.1.86
   H2O + Salicin 6-phosphate -> 2-(Hydroxymethyl)phenol + D-Glucose 6-phosphate  (cytosol)
   Genes: g.1638.peg.1569 or g.1638.peg.370 or g.1638.peg.494 or g.1638.peg.1356

2. alpha-D-Glucose 6-phosphate ketol-isomerase, EC 5.1.3.15, 5.3.1.9
   D-Glucose 6-phosphate <-> beta-D-glucose 6-phosphate  (cytosol)
   Genes: g.1638.peg.936

3. beta-D-Glucose 6-phosphate ketol-isomerase, EC 5.3.1.9
   beta-D-glucose 6-phosphate <-> D-Fructose 6-phosphate  (cytosol)
   Genes: g.1638.peg.936

4. Phosphofructokinase, EC 2.7.1.11
   ATP + D-Fructose 6-phosphate -> ADP + D-Fructose 1,6-bisphosphate + H+  (cytosol)
   Genes: 467705.8.peg.1300

5. Fructose-Bisphosphate Aldolase, EC 4.1.2.13
   D-Fructose 1,6-bisphosphate <-> Dihydroxyacetone phosphate + Glyceraldehyde 3-phosphate  (cytosol)
   Genes: 467705.8.peg.1690

6. Triose-Phosphate Isomerase, EC 5.3.1.1
   Dihydroxyacetone phosphate <-> Glyceraldehyde 3-phosphate  (cytosol)
   Genes: 467705.8.peg.734

7. Glyceraldehyde-3-Phosphate Dehydrogenase, EC 1.2.1.12, 1.2.1.59
   Glyceraldehyde 3-phosphate + NAD+ + phosphate <-> 3-Phospho-D-glyceroyl phosphate + H+ + NADH  (cytosol)
   Genes: 467705.8.peg.206

8. Phosphoglycerate Kinase, EC 2.7.2.3
   3-Phospho-D-glycerate + ATP <-> 3-Phospho-D-glyceroyl phosphate + ADP  (cytosol)
   Genes: 467705.8.peg.208

9. Fructose-Bisphosphatase, EC 3.1.3.11
   D-Fructose 1,6-bisphosphate + H2O -> D-Fructose 6-phosphate + phosphate  (cytosol)
   Genes: 467705.8.peg.782

10. Glucose-6-Phosphate Isomerase, EC 5.3.1.9
   D-Glucose 6-phosphate <-> D-Fructose 6-phosphate  (cytosol)
   Genes: 467705.8.peg.154

11. Phosphoglucomutase, EC 5.4.2.2, 5.4.2.5, 5.4.2.8
   D-Glucose 1-phosphate <-> D-Glucose 6-phosphate  (cytosol)
   Genes: g.1638.peg.725

12. Salicin 6 phosphate glucohydrolase
   H2O + Salicin 6-phosphate -> 2-(Hydroxymethyl)phenol + beta-D-glucose 6-phosphate  (cytosol)
   Genes: (g.1638.peg.1356 or g.1638.peg.494 or g.1638.peg.370 or g.1638.peg.1569) or (g.1638.peg.370 or g.1638.peg.1569 or g.1638.peg.494 or g.1638.peg.1356)

13. Arbutin 6-phosphate glucohydrolase, EC 3.2.1.86
   Arbutin 6-phosphate + H2O -> D-Glucose 6-phosphate + Hydroquinone  (cytosol)
   Genes: g.1638.peg.1356 or g.1638.peg.494 or g.1638.peg.1569 or g.1638.peg.370

14. Arbutin 6-phosphate glucohydrolase
   Arbutin 6-phosphate + H2O -> beta-D-glucose 6-phosphate + Hydroquinone  (cytosol)
   Genes: (g.1638.peg.494 or g.1638.peg.1356 or g.1638.peg.1569 or g.1638.peg.370) or (g.1638.peg.1356 or g.1638.peg.494 or g.1638.peg.1569 or g.1638.peg.370)

15. alcohol dehydrogenase (ethanol), EC 1.1.1.1, 1.1.1.71
   ethanol + NAD+ <-> acetaldehyde + H+ + NADH  (cytosol)
   Genes: (g.1638.peg.1865 or g.1638.peg.911 or g.1638.peg.644) or (g.1638.peg.911 or g.1638.peg.1865 or g.1638.peg.644)

16. 6-phospho-beta-glucosidase
   6-Phospho-beta-D-glucosyl-(1,4)-D-glucose + H2O -> D-Glucose 6-phosphate + D-glucose  (cytosol)
   Genes: (g.1638.peg.1569 or g.1638.peg.370 or g.1638.peg.494 or g.1638.peg.1356) or (g.1638.peg.494 or g.1638.peg.1356 or g.1638.peg.1569 or g.1638.peg.370)

17. aldose 1-epimerase (glucose), reversible
   beta D-glucose <-> D-glucose  (cytosol)
   Genes: g.1638.peg.1554

18. Hexokinase (D-Glucose:ATP), EC 2.7.1.1, 2.7.1.2
   ATP + D-glucose -> ADP + D-Glucose 6-phosphate + H+  (cytosol)
   Genes: 467705.8.peg.1106

19. Enolase, EC 4.2.1.11
   D-Glycerate 2-phosphate <-> H2O + Phosphoenolpyruvate  (cytosol)
   Genes: 467705.8.peg.1383

20. Pyruvate Kinase, EC 2.7.1.40
   ADP + H+ + Phosphoenolpyruvate -> ATP + pyruvate  (cytosol)
   Genes: g.1638.peg.913

21. L-Lactate Dehydrogenase, EC 1.1.1.27
   (S)-lactate + NAD+ <-> H+ + NADH + pyruvate  (cytosol)
   Genes: (g.1638.peg.672 or g.1638.peg.302) or (g.1638.peg.302 or g.1638.peg.672)

22. pyruvate dehydrogenase (lipoamide), EC 1.2.4.1
   H+ + lipoamide + pyruvate -> S-Acetyldihydrolipoamide + CO2  (cytosol)

23. pyruvate dehydrogenase (dihydrolipoamide) reversible, EC 2.3.1.12, 2.3.1.168
   S-Acetyldihydrolipoamide + CoA <-> Acetyl-CoA + dihydrolipoamide  (cytosol)
   Genes: g.1638.peg.609

24. pyruvate dehydrogenase (dihydrolipoamide dehydrogenase)
   dihydrolipoamide + NAD+ -> H+ + lipoamide + NADH  (cytosol)
   Genes: g.1638.peg.497 or g.1638.peg.612

25. Pyruvate,phosphate dikinase., EC 2.7.9.1
   ATP + phosphate + pyruvate -> AMP + H+ + Phosphoenolpyruvate + Diphosphate  (cytosol)
   Genes: g.1638.peg.1666

26. fructose-1-phosphate kinase, EC 2.7.1.56
   ATP + D-Fructose 1-phosphate -> ADP + D-Fructose 1,6-bisphosphate + H+  (cytosol)
   Genes: 467705.8.peg.1074

27. glucose-1-phosphate adenylyltransferase, EC 2.7.7.27
   ATP + D-Glucose 1-phosphate + H+ -> ADP alpha-D-glucoside(2-) + Diphosphate  (cytosol)
   Genes: g.1638.peg.454 and g.1638.peg.631

28. ATPD-glucose 6-phosphotransferase
   ATP + beta D-glucose -> ADP + beta-D-glucose 6-phosphate + H+  (cytosol)
   Genes: g.1638.peg.872

29. Phosphoenolpyruvate Carboxykinase (GTP)
   GTP + Oxaloacetate -> CO2 + GDP + Phosphoenolpyruvate  (cytosol)
   Genes: g.1638.peg.67

30. Phosphofructokinase, EC 2.7.1.11, 2.7.1.144, 2.7.1.56
   ATP + D-Tagatose 6-phosphate -> ADP + H+ + D-Tagatose 1,6-biphosphate  (cytosol)
   Genes: (g.1638.peg.799 and (g.1638.peg.474 or g.1638.peg.799 or g.1638.peg.901)) or g.1638.peg.985 or g.1638.peg.1638

31. Phosphoglycerate Mutase, EC 5.4.2.1, 5.4.2.11, 5.4.2.12
   D-Glycerate 2-phosphate <-> 3-Phospho-D-glycerate  (cytosol)
   Genes: 467705.8.peg.680

Subsystem: Glycolysis/gluconeogenesis